Pathway: Terpenoid backbone biosynthesis - Wolbachia endosymbiont of Drosophila willistoni
KEGG pathway wenw00900
Organism: Wolbachia endosymbiont of Drosophila willistoni (Prokaryotes > Bacteria > Alphaproteobacteria > Wolbachia)
The steps and any description are KEGG's general ones. This genome's genes are matched to them by orthology.
Only part of this genome's gene assignments is listed here.
Class: Metabolism > Metabolism of terpenoids and polyketides

C10-C20 isoprenoid biosynthesis, bacteria (module M00364, partly present)
(1) Dimethylallyl diphosphate + Isopentenyl diphosphate => Geranyl diphosphate. Dimethylallyl diphosphate + Isopentenyl diphosphate <=> Diphosphate + Geranyl diphosphate (R01658, EC 2.5.1.1). Catalysed by farnesyl diphosphate synthase: ABL518_01345.
(2) Geranyl diphosphate + Isopentenyl diphosphate => trans,trans-Farnesyl diphosphate. Geranyl diphosphate + Isopentenyl diphosphate <=> Diphosphate + trans,trans-Farnesyl diphosphate (R02003, EC 2.5.1.10). Catalysed by farnesyl diphosphate synthase: ABL518_01345.
(3) trans,trans-Farnesyl diphosphate + Isopentenyl diphosphate => Geranylgeranyl diphosphate. Reaction R02061.

Further reactions
* 1-Deoxy-D-xylulose 5-phosphate => 2-C-Methyl-D-erythritol 4-phosphate. 2-C-Methyl-D-erythritol 4-phosphate + NADP+ <=> 1-Deoxy-D-xylulose 5-phosphate + NADPH + H+ (R05688, EC 1.1.1.267). Catalysed by 1-deoxy-D-xylulose-5-phosphate reductoisomerase: dxr (ABL518_00025).
* 2-C-Methyl-D-erythritol 2,4-cyclodiphosphate => 1-Hydroxy-2-methyl-2-butenyl 4-diphosphate. 2-C-Methyl-D-erythritol 2,4-cyclodiphosphate + 2 Reduced ferredoxin <=> 1-Hydroxy-2-methyl-2-butenyl 4-diphosphate + H2O + 2 Oxidized ferredoxin (R08689, EC 1.17.7.1). Catalysed by (E)-4-hydroxy-3-methylbut-2-enyl-diphosphate synthase: ispG (ABL518_02535).
* 2-C-Methyl-D-erythritol 2,4-cyclodiphosphate => 1-Hydroxy-2-methyl-2-butenyl 4-diphosphate. 1-Hydroxy-2-methyl-2-butenyl 4-diphosphate + H2O + Oxidized flavodoxin <=> 2-C-Methyl-D-erythritol 2,4-cyclodiphosphate + Reduced flavodoxin (R10859, EC 1.17.7.3). Catalysed by (E)-4-hydroxy-3-methylbut-2-enyl-diphosphate synthase: ispG.
* trans,trans-Farnesyl diphosphate => di-trans,poly-cis-Undecaprenyl diphosphate. trans,trans-Farnesyl diphosphate + 8 Isopentenyl diphosphate <=> di-trans,poly-cis-Undecaprenyl diphosphate + 8 Diphosphate (R06447, EC 2.5.1.31). Catalysed by undecaprenyl diphosphate synthase: uppS (ABL518_03645).
